One subsystem of S1SBMLmodel (Benjamin-Reyes-S/Microbiome_Knowledge_Graph_Use_Cases), a genome-scale metabolic model of Homo sapiens: 6 reactions and 17 genes.

- ATP + CoA + Hexadecanoic acid → AMP + Diphosphate + Palmitoyl-CoA in the cytosol. FACOAL160i ATP + Hexadecanoic acid + CoA --> AMP + Palmitoyl-CoA + Diphosphate (EC 6.2.1.3), encoded by ACSL1 or ACSL3 or ACSL4 or ACSBG1 or ACSL6 or ACSL5 or ACSBG2 or SLC27A2.
- Palmitoyl-CoA + L-Carnitine ⇌ CoA + L-Palmitoylcarnitine in the cytosol. C160CPT1 Palmitoyl-CoA + L-Carnitine --> CoA + L-Palmitoylcarnitine (EC 2.3.1.21), encoded by CPT1B or CPT1A or CPT1C.
- L-Carnitine [mitochondrion] + L-Palmitoylcarnitine [cytosol] ⇌ L-Carnitine [cytosol] + L-Palmitoylcarnitine [mitochondrion]. r2435 carnitine carrier - Carnitine out, acyl carnitine in, encoded by SLC25A20.
- CoA + L-Palmitoylcarnitine ⇌ Palmitoyl-CoA + L-Carnitine in the mitochondrion. C160CPT2 CoA + L-Palmitoylcarnitine --> Palmitoyl-CoA + L-Carnitine (EC 2.3.1.21), encoded by CPT2 or CPT1A or CPT1C or CPT1B.
- H2O + Diphosphate → H + 2 Orthophosphate in the cytosol. PPA Pyrophosphate+H2O-->2Orthophosphate (EC 3.6.1.1, 3.1.3.1, 3.1.3.2, 3.6.2.1), encoded by PPA1 or LHPP or PPA2 or PRUNE1.
- H2O + Diphosphate ⇌ H + 2 Orthophosphate in the mitochondrion. PPAm Pyrophosphate+H2O-->2Orthophosphate (EC 3.6.1.1, 3.1.3.1, 3.1.3.2, 3.6.2.1), encoded by PPA2 or LHPP or PRUNE1 or PPA1.

Subsystem: Carnitine shuttle